Results_151012_ethanol_0.25_iMM904_NADcorrected_1127_FTHFLm_g_m_n_c (tlawrence3/Tasmanian-Devil): Arginine and proline metabolism
Organism: Saccharomyces cerevisiae S288C
14 reactions and 10 genes.
The model file names no subsystems; reactions are grouped by the subsystem or pathway that their identifiers have in BiGG, VMH, KEGG or MetaCyc, so a group may be only a fragment of its pathway.

1. Acteylornithine transaminase  irreversible  mitochondrial, EC 2.6.1.11
   N Acetyl L glutamate 5 semialdehyde + L_Glutamate → N2 Acetyl L ornithine + 2_Oxoglutarate  (mitochondrion)
   Genes: ARG8

2. Ornithine transacetylase  irreversible  mitochondrial, EC 2.3.1.35
   N2 Acetyl L ornithine + L_Glutamate → N Acetyl L glutamate + Ornithine  (mitochondrion)
   Genes: ARG7

3. Acetylglutamate kinase  mitochondrial, EC 2.7.2.8
   N Acetyl L glutamate → N Acetyl L glutamyl 5 phosphate  (mitochondrion)
   Genes: ARG56

4. N acetylputrescine oxygen oxireductase  deaminating, EC 1.4.3.4
   N_Acetylputrescine → N4_Acetylaminobutanal  (cytosol)

5. N4 AcetylaminobutanalNAD oxidoreductase, EC 1.2.1.3
   N4_Acetylaminobutanal → 4_Acetamidobutanoate  (cytosol)

6. Argininosuccinate lyase, EC 4.3.2.1
   N omega L Arginino succinate ⇌ L_Arginine + Fumarate  (cytosol)
   Genes: ARG4

7. Carbamoyl-phosphate synthase (glutamine-hydrolysing), EC 6.3.5.5
   L_Glutamine + Bicarbonate → Carbamoyl_phosphate + L_Glutamate  (cytosol)
   Genes: (CPA2 and CPA1) or URA2

8. 2-keto-4-methylthiobutyrate transamination, EC 2.6.1.5, 2.6.1.57
   2 keto 4 methylthiobutyrate + L_Glutamate → 2_Oxoglutarate + L_Methionine  (cytosol)

9. 4-aminobutyrate transaminase, EC 2.6.1.19
   4_Aminobutanoate + 2_Oxoglutarate → L_Glutamate + Succinic_semialdehyde  (cytosol)
   Genes: UGA1

10. Succinate-semialdehyde dehydrogenase (NADP), EC 1.2.1.16, 1.2.1.79
   Succinic_semialdehyde → Succinate  (cytosol)
   Genes: UGA2

11. 5-methylthioribose-1-phosphate isomerase, EC 5.3.1.23
   5 Methylthio 5 deoxy D ribose 1 phosphate ⇌ 5 Methylthio 5 deoxy D ribulose 1 phosphate  (cytosol)

12. 5-Methylthio-5-deoxy-D-ribulose 1-phosphate dehydratase, EC 4.2.1.109
   5 Methylthio 5 deoxy D ribulose 1 phosphate → 2 3 diketo 5 methylthio 1 phosphopentane  (cytosol)

13. Proline oxidase  NAD   mitochondrial, EC 1.5.1.2, 1.5.99.8
   L_Proline → 1 Pyrroline 5 carboxylate  (mitochondrion)
   Genes: PUT1

14. Spermidine acetyltransferase, EC 2.3.1.57
   Acetyl_CoA + Spermidine → N1_Acetylspermidine + Coenzyme_A  (cytosol)

Genes: UGA1, ARG56, ARG8, ARG4, CPA2, CPA1, URA2, ARG7, PUT1, UGA2